AGORA2 Escherichia coli P0304816 14: Tetrahydrobiopterin metabolism
Organism: Escherichia coli P0304816 14
3 reactions and 2 genes.

reaction | equation | compartment | EC | gene rule | PMID
DHPR: 6, 7-Dihydropteridine Reductase | 6,7-dihydrobiopterin + proton + Nicotinamide adenine dinucleotide - reduced -> Nicotinamide adenine dinucleotide + 5,6,7,8-tetrahydrobiopterin | cytosol | 1.5.1.34 | ECP030481614_RS19415 | -
GTPCI: GTP Cyclohydrolase I | GTP + Water -> 7,8-dihydroneopterin 3-triphosphate(4-) + Formate + proton | cytosol | 3.5.4.16 | 1116190.3.2712_1.peg | -
r0398: NADPH:6, 7-Dihydropteridine Oxidoreductase Ec:1.5.1.34 | 6,7-dihydrobiopterin + proton + Nicotinamide adenine dinucleotide phosphate - reduced -> Nicotinamide adenine dinucleotide phosphate + 5,6,7,8-tetrahydrobiopterin | cytosol | - | ECP030481614_RS19415 | -

Genes: ECP030481614_RS19415, 1116190.3.2712_1.peg